One subsystem of Lactobacillus gasseri 130918 (Tjmoutinho/Lactobacillus), a genome-scale metabolic model of Lactobacillus gasseri 130918: 14 reactions and 13 genes.
The model file names no subsystems; reactions are grouped by the subsystem or pathway that their identifiers have in BiGG, VMH, KEGG or MetaCyc, so a group may be only a fragment of its pathway.

1. CDP-3,6-dideoxy-D-glucose 2-epimerase, EC 5.1.3.10
   CDPparatose <-> CDPtyvelose  (cytosol)
   Genes: 1403312_._3_._peg_._1294

2. N-Acetyl-D-glucosamine-6-phosphate amidohydrolase, EC 3.5.1.25
   H2O + N-Acetyl-D-glucosamine 6-phosphate <-> Acetate + D-Glucosamine phosphate  (cytosol)
   Genes: 1403312_._3_._peg_._126

3. D-glucosamine-6-phosphate aminohydrolase (ketol isomerizing), EC 3.5.99.6
   H2O + D-Glucosamine phosphate -> NH3 + D-fructose-6-phosphate  (cytosol)
   Genes: 1403312_._3_._peg_._1812

4. D-Glucosamine 1-phosphate 1,6-phosphomutase, EC 5.4.2.10
   D-Glucosamine1-phosphate <-> D-Glucosamine phosphate  (cytosol)
   Genes: 1403312_._3_._peg_._587

5. N-Acetyl-D-glucosamine 6-phosphate 2-epimerase, EC 5.1.3.9
   N-Acetyl-D-glucosamine 6-phosphate <-> N-Acetylmannosamine 6-phosphate  (cytosol)
   Genes: 1403312_._3_._peg_._1627

6. ATP:N-acyl-D-mannosamine 6-phosphotransferase, EC 2.7.1.60
   ATP + N-Acetyl-D-mannosamine <-> ADP + H+ + N-Acetylmannosamine 6-phosphate  (cytosol)
   Genes: 1403312_._3_._peg_._220

7. UDP-N-acetylmuramate:NADP+ oxidoreductase, EC 1.1.1.158, 1.3.1.98
   NADP + UDP-MurNAc <-> NADPH + H+ + UDP-N-acetylglucosamine enolpyruvate  (cytosol)
   Genes: 1403312_._3_._peg_._580

8. Phosphoenolpyruvate:UDP-N-acetyl-D-glucosamine 1-carboxyvinyl-transferase, EC 2.5.1.7
   UDP-N-acetylglucosamine + Phosphoenolpyruvate <-> Phosphate + UDP-N-acetylglucosamine enolpyruvate  (cytosol)
   Genes: 1403312_._3_._peg_._249

9. Acetyl-CoA:D-glucosamine-1-phosphate N-acetyltransferase, EC 2.3.1.157
   Acetyl-CoA + D-Glucosamine1-phosphate -> CoA + H+ + N-Acetyl-D-glucosamine1-phosphate  (cytosol)
   Genes: 1403312_._3_._peg_._233 and 1403312_._3_._peg_._233

10. UTP:N-acetyl-alpha-D-glucosamine-1-phosphate uridylyltransferase, EC 2.7.7.23
   UTP + N-Acetyl-D-glucosamine1-phosphate <-> PPi + UDP-N-acetylglucosamine  (cytosol)
   Genes: 1403312_._3_._peg_._233 and 1403312_._3_._peg_._233

11. UDP-N-acetyl-D-glucosamine 2-epimerase, EC 3.2.1.183, 5.1.3.14
   H2O + UDP-N-acetylglucosamine -> UDP + N-Acetyl-D-mannosamine  (cytosol)
   Genes: 1403312_._3_._peg_._1294

12. UDP-N-acetyl-D-glucosamine 4-epimerase, EC 5.1.3.2, 5.1.3.7
   UDP-N-acetylglucosamine <-> UDP-N-acetyl-D-galactosamine  (cytosol)
   Genes: 1403312_._3_._peg_._354 or 1403312_._3_._peg_._548 or 1403312_._3_._peg_._549

13. UDP-N-acetyl-D-glucosamine 2-epimerase, EC 5.1.3.14
   UDP-N-acetylglucosamine <-> UDP-N-acetyl-D-mannosamine  (cytosol)
   Genes: 1403312_._3_._peg_._1294

14. ATP:D-galacturonate 1-phosphotransferase, EC 2.7.1.44
   ATP + D-Galacturonate <-> ADP + H+ + D-Galacturonate 1-phosphate  (cytosol)
   Genes: 1403312_._3_._peg_._1327

Subsystem: Amino sugar and nucleotide sugar metabolism